SRR9274988.asm1 (Gibbons-Lab/2021_microbiome_course_data): Xenobiotic tolerance
Organism: an organism or community that the file does not name
10 reactions and 1 gene.
The model file names no subsystems; reactions are grouped by the subsystem or pathway that their identifiers have in BiGG, VMH, KEGG or MetaCyc, so a group may be only a fragment of its pathway.

1. TNT nitroreductase 4 Hydroxylamino 2 6 dinitrotoluene
   H+ + 2 NADPH + 2 4 6 Trinitrotoluene => 4 Hydroxylamino 2 6 dinitrotoluene + H2O + 2 NADP+  (cytosol)
   Genes: k141_81_72

2. 2 4 6 dinitrotoluene meisenheimer dihydrideTNT derived hydroxylamines condensation
   4 Hydroxylamino 2 6 dinitrotoluene + 2 4 6 trinitrotoluene Meisenheimer dihydride complex => N N bis 3 5 dinitrotolyl amine + H2O + Nitrite  (cytosol)
   Genes: none (spontaneous)

3. N N bis 3 5 dinitrotolyl  amine extrusion pump
   N N bis 3 5 dinitrotolyl amine [cytosol] + H+ [periplasm] => N N bis 3 5 dinitrotolyl amine [extracellular space] + H+ [cytosol]

4. TNT nitroreductase 4 Hydroxylamino 2 6 dinitrotoluene
   H+ + 2 NADH + 2 4 6 Trinitrotoluene => 4 Hydroxylamino 2 6 dinitrotoluene + H2O + 2 NAD+  (cytosol)
   Genes: k141_81_72

5. TNT nitroreductase 2 Hydroxylamino 4 6 dinitrotoluene
   H+ + 2 NADPH + 2 4 6 Trinitrotoluene => 2 Hydroxylamino 4 6 dinitrotoluene + H2O + 2 NADP+  (cytosol)
   Genes: k141_81_72

6. 2 4 6 dinitrotoluene meisenheimer dihydrideTNT derived hydroxylamines condensation
   2 Hydroxylamino 4 6 dinitrotoluene + 2 4 6 trinitrotoluene Meisenheimer dihydride complex => N 2 methyl 3 5 dinitrophenyl 4 methyl 3 5 dinitroaniline + H2O + Nitrite  (cytosol)
   Genes: none (spontaneous)

7. N  2 methyl 3 5 dinitrophenyl  4 methyl 3 5 dinitroaniline extrusion pump
   N 2 methyl 3 5 dinitrophenyl 4 methyl 3 5 dinitroaniline [cytosol] + H+ [periplasm] => N 2 methyl 3 5 dinitrophenyl 4 methyl 3 5 dinitroaniline [extracellular space] + H+ [cytosol]

8. TNT nitroreductase 2 Hydroxylamino 4 6 dinitrotoluene
   H+ + 2 NADH + 2 4 6 Trinitrotoluene => 2 Hydroxylamino 4 6 dinitrotoluene + H2O + 2 NAD+  (cytosol)
   Genes: k141_81_72

9. TNT nitroreductase Meisenheimer monohydride complex forming
   H+ + NADPH + 2 2 4 6 Trinitrotoluene => NADP+ + 2 2 4 6 Trinitrotoluene Meisenheimer monohydride complex  (cytosol)

10. TNT nitroreductase Meisenheimer dihydride complex forming
   H+ + NADPH + 2 2 4 6 Trinitrotoluene Meisenheimer monohydride complex => NADP+ + 2 2 4 6 trinitrotoluene Meisenheimer dihydride complex  (cytosol)